Porphyrin and chlorophyll metabolism in Mycobacterium genavense ATCC 51234
Subsystem of 1408452.3 (emmamglass/ProbioticsAndWomensHealth), a genome-scale metabolic model of Mycobacterium genavense ATCC 51234. It holds 48 reactions and 61 genes.
The model file names no subsystems; reactions are grouped by the subsystem or pathway that their identifiers have in BiGG, VMH, KEGG or MetaCyc, so a group may be only a fragment of its pathway.
The model names genes by KEGG entries, such as mfj:MFLOJ_02710. These are probably homologs, not this organism's own genes.

1. precorrin-8X methylmutase (rxn04052_c), EC 5.4.1.2, 5.4.99.60
   Cobalt-precorrin 8 <=> Cobyrinate + H+  (cytosol)
   Genes: mfj:MFLOJ_02710 or oac:Oscil6304_2048

2. Cobyrinate:L-Glutamine Amido-Ligase (Adp-Forming) (rxn06979_c), EC 6.3.5.11
   2 H2O + 2 ATP + 2 L-Glutamine + Cobyrinate <=> 2 ADP + 2 Phosphate + 2 L-Glutamate + 2 H+ + Cob(II)yrinate diamide  (cytosol)
   Genes: mfj:MFLOJ_15680

3. adenosylcobyric acid synthase (glutamine-hydrolysing) (rxn03540_c), EC 6.3.5.10
   4 H2O + 4 ATP + 4 L-Glutamine + Adenosyl cobyrinate diamide <=> Adenosylcobyric acid + 4 ADP + 4 Phosphate + 4 L-Glutamate + 4 H+  (cytosol)
   Genes: aey:CDG81_07335 or mfj:MFLOJ_15990

4. rxn06887 (rxn06887_c), EC 6.3.5.9
   2 H2O + 2 ATP + 2 L-Glutamine + Hydrogenobyrinate <=> 2 ADP + 2 Phosphate + 2 L-Glutamate + 2 H+ + Hydrogenobyrinate diamide  (cytosol)
   Genes: mfj:MFLOJ_15680

5. Hydrogenobyrinic-Acid-A,C-Diamide:Cobalt Cobalt-Ligase (Adp-Forming) (rxn10476_c), EC 6.6.1.2
   Co2+ + Hydrogenobyrinate diamide + H2O + ATP <=> Cob(II)yrinate diamide + ADP + Phosphate + 5 H+  (cytosol)
   Genes: mfj:MFLOJ_02750

6. Adenosylcobinamide-Phosphate Synthase (rxn24142_c), EC 6.3.1.10
   (R)-1-Aminopropan-2-yl phosphate + Adenosylcobyric acid + ATP <=> Adenosyl cobinamide phosphate + ADP + Phosphate + H+  (cytosol)
   Genes: mfj:MFLOJ_00650

7. rxn04413 (rxn04413_c), EC 2.7.1.156
   GTP + Adenosyl cobinamide <=> GDP + H+ + Adenosyl cobinamide phosphate  (cytosol)
   Genes: mfj:MFLOJ_01110

8. Adenosyl cobinamide phosphate guanyltransferase (rxn03537_c), EC 2.7.7.62
   GTP + Adenosyl cobinamide phosphate <=> Adenosylcobinamide-GDP + PPi  (cytosol)
   Genes: mfj:MFLOJ_01110

9. Cobs (rxn19322_c), EC 2.7.8.26
   alpha-Ribazole + Adenosylcobinamide-GDP <=> H+ + GMP + Calomide  (cytosol)
   Genes: mfj:MFLOJ_01090

10. Atp:Cob(I)Alamin Co-Beta-Adenosyltransferase (rxn08194_c), EC 2.5.1.17
   Cbl + ATP <=> Calomide + Triphosphate  (cytosol)
   Genes: mfj:MFLOJ_15690 or mfj:MFLOJ_50090

11. ATP:cobinamide Cobeta-adenosyltransferase (rxn05029_c), EC 2.5.1.17
   Cobinamide + ATP <=> Adenosyl cobinamide + Triphosphate  (cytosol)
   Genes: mfj:MFLOJ_15690 or mfj:MFLOJ_50090

12. ATP:cob(I)yrinic acid-a,c-diamide Cobeta-adenosyltransferase (rxn03535_c), EC 2.5.1.17
   Cob(I)yrinate diamide + ATP <=> Adenosyl cobyrinate diamide + Triphosphate  (cytosol)
   Genes: mfj:MFLOJ_15690 or mfj:MFLOJ_50090

13. adenosylcobyric acid:(R)-1-aminopropan-2-ol ligase (ADP-forming) (rxn05054_c), EC 6.3.1.10
   1-Aminopropan-2-ol + ATP + Adenosylcobyric acid <=> ADP + Phosphate + H+ + Adenosyl cobinamide  (cytosol)
   Genes: mfj:MFLOJ_00650

14. Adenosyl cobinamide kinase (rxn03536_c), EC 2.7.1.156
   Adenosyl cobinamide + ATP <=> Adenosyl cobinamide phosphate + ADP + H+  (cytosol)
   Genes: mfj:MFLOJ_01110

15. Ferroxidase, Iron Ii:Oxygen Oxidoreductase (rxn31826_c), EC 1.16.3.1
   4 Fe2+ + O2 + 4 H+ <=> 4 fe3 + 2 H2O  (cytosol)
   Genes: mfj:MFLOJ_43070 or cob:COB47_0836 or mfj:MFLOJ_36170 or mshg:MSG_02661

16. precorrin-6Y:NADP+ oxidoreductase (rxn03492_c), EC 1.3.1.54
   Precorrin 6B + NADP <=> Precorrin 6A + NADPH + H+  (cytosol)
   Genes: mfj:MFLOJ_02670

17. Precorrin 5 <=> Precorrin 6X (rxn03534_c), EC 2.1.1.152
   Precorrin 5 + H2O + S-Adenosyl-L-methionine <=> S-Adenosyl-homocysteine + Acetate + 2 H+ + Precorrin 6A  (cytosol)
   Genes: mfj:MFLOJ_45580 or mbry:B1812_16085

18. Uroporphyrinogen Methyltransferase (rxn35413_c), EC 2.1.1.107
   UroporphyrinogenIII + 2 S-Adenosyl-L-methionine <=> 2 S-Adenosyl-homocysteine + H+ + Precorrin 2  (cytosol)
   Genes: mfj:MFLOJ_15670 or aab:A4R43_11295 or xce:Xcel_1626 or mfj:MFLOJ_27420

19. S-Adenosyl-L-Methionine:Cobalt-Precorrin-5B (C1)-Methyltransferase (rxn07587_c), EC 2.1.1.195
   Cobalt-precorrin 5B + S-Adenosyl-L-methionine <=> S-Adenosyl-homocysteine + H+ + Cobalt-precorrin 6  (cytosol)
   Genes: pth:PTH_0951 or fpr:FP2_02770

20. Magnesium Protoporphyrin Ix Methyltransferase (rxn38512_c), EC 2.1.1.11
   Mg-protoporphyrin IX + S-Adenosyl-L-methionine + H+ <=> Mg-Protoporphyrin IX 13-monomethyl ester + S-Adenosyl-homocysteine  (cytosol)
   Genes: rcp:RCAP_rcc00661

21. S-adenosyl-L-methionine:precorrin-4 C11 methyltransferase (rxn03514_c), EC 2.1.1.133
   Precorrin 4 + S-Adenosyl-L-methionine <=> Precorrin 5 + S-Adenosyl-homocysteine + H+  (cytosol)
   Genes: mshg:MSG_02953

22. Precorrin-4 C11-Methyltransferase (rxn30072_c), EC 2.1.1.133
   Cobalt-precorrin 4 + S-Adenosyl-L-methionine <=> Cobalt-precorrin 5 + S-Adenosyl-homocysteine  (cytosol)
   Genes: mshg:MSG_02953

23. S-Adenosyl-L-methionine:precorrin-3B C17-methyltransferase (rxn03513_c), EC 2.1.1.131
   Precorrin 3B + S-Adenosyl-L-methionine <=> Precorrin 4 + S-Adenosyl-homocysteine + 2 H+  (cytosol)
   Genes: mfj:MFLOJ_02700

24. precorrin-3B C17-methyltransferase (rxn04047_c), EC 2.1.1.131
   Cobalt-precorrin 3 + S-Adenosyl-L-methionine <=> Cobalt-precorrin 4 + S-Adenosyl-homocysteine + H+  (cytosol)
   Genes: mfj:MFLOJ_02700

25. S-Adenosyl-L-methionine:precorrin-4 C20-methyltransferase (rxn02775_c), EC 2.1.1.130
   S-Adenosyl-L-methionine + Precorrin 2 <=> Precorrin 3A + S-Adenosyl-homocysteine + H+  (cytosol)
   Genes: mfj:MFLOJ_02700

26. S-adenosyl-L-methionine:cobalt-factor-II C20-methyltransferase (rxn14270_c), EC 2.1.1.151
   S-Adenosyl-L-methionine + Cobalt-precorrin 2 <=> Cobalt-factor III + S-Adenosyl-homocysteine + H+  (cytosol)
   Genes: mfj:MFLOJ_02700

27. S-Adenosyl-L-Methionine:1-Precorrin-6Y C5,15-Methyltransferase (C-12-Decarboxylating) (rxn03491_c), EC 2.1.1.132
   Precorrin 6B + 2 S-Adenosyl-L-methionine <=> Precorrin 8 + CO2 + 2 S-Adenosyl-homocysteine + 2 H+  (cytosol)
   Genes: afo:Afer_0808 or mfj:MFLOJ_02650

28. Precorrin 8X 11,12-methylmutase (rxn03512_c), EC 5.4.1.2, 5.4.99.61
   Precorrin 8 + 3 H+ <=> Hydrogenobyrinate  (cytosol)
   Genes: mfj:MFLOJ_02710 or oac:Oscil6304_2048

29. precorrin-3A,NADH:oxygen oxidoreductase (20-hydroxylating) (rxn03532_c), EC 1.14.13.83
   Precorrin 3A + NADH + O2 + 2 H+ <=> Precorrin 3B + H2O + NAD  (cytosol)
   Genes: mfj:MFLOJ_02720

30. precorrin-6A reductase (rxn04050_c), EC 1.3.1.54
   Cobalt-precorrin 6 + NADPH + 2 H+ <=> Cobalt-precorrin 6B + NADP  (cytosol)
   Genes: mfj:MFLOJ_02670

31. S-Adenosyl-L-methionine:uroporphyrin-III C-methyltransferase (rxn02774_c), EC 1.3.1.76
   Precorrin 2 + NAD <=> Sirohydrochlorin + NADH + 2 H+  (cytosol)
   Genes: mfj:MFLOJ_15670 or aab:A4R43_11295 or xce:Xcel_1626

32. Sirohydrochlorin Ferrochelatase (rxn28987_c), EC 4.99.1.4
   Sirohydrochlorin + Fe2+ <=> Siroheme + 2 H+  (cytosol)
   Genes: mfj:MFLOJ_15670 or aab:A4R43_11295 or xce:Xcel_1626

33. Anaerobic Cobalt Chelatase (rxn37661_c), EC 4.99.1.3
   Co2+ + Sirohydrochlorin <=> Cobalt-precorrin 2 + 2 H+  (cytosol)
   Genes: sci:B446_09660 or kal:KALB_1452

34. RXN-5285 (rxn28309_c), EC 1.3.1.33
   Divinylprotochlorophyllide + NADPH + H+ <=> Divinyl chlorophyllide a + NADP  (cytosol)
   Genes: syd:Syncc9605_2564 or sync:CB0101_07640 or synr:KR49_08330 or cgc:Cyagr_2400

35. Chlorophyllide-a:NADP+ 7,8-oxidoreductase (rxn02716_c), EC 1.3.1.33
   Chlorophyllide + NADP <=> Protochlorophyllide + NADPH + H+  (cytosol)
   Genes: syd:Syncc9605_2564 or sync:CB0101_07640 or synr:KR49_08330 or cgc:Cyagr_2400

36. RXN-10642 (rxn35415_c), EC 4.1.1.37
   UroporphyrinogenI + 4 H+ => CoproporphyrinogenI + 4 CO2  (cytosol)
   Genes: mfj:MFLOJ_13990

37. CobT (rxn38087_c), EC 2.4.2.21
   Dimethylbenzimidazole + Nicotinate ribonucleotide <=> H+ + Niacin + alpha-Ribazole 5'-phosphate  (cytosol)
   Genes: mfj:MFLOJ_01100 or bpsa:BBU_1201

38. alpha-ribazole 5-phosphate phosphatase (rxn03150_c), EC 3.1.3.73
   alpha-Ribazole 5'-phosphate + H2O => alpha-Ribazole + Phosphate  (cytosol)
   Genes: noo:FE634_08490 or tsm:ASU32_15100 or mid:MIP_07095 or mit:OCO_46890 or mfj:MFLOJ_00740

39. (S)-4-Amino-5-oxopentanoate 4,5-aminomutase (rxn38136_c), EC 5.4.3.8
   L-Glutamate1-semialdehyde <=> 5-Aminolevulinate  (cytosol)
   Genes: mfj:MFLOJ_27270 or nah:F5544_08375 or kal:KALB_8419 or ami:Amir_3134

40. 5-Aminolevulinate hydro-lyase(adding 5-aminolevulinate and (rxn28081_c), EC 4.2.1.24
   2 5-Aminolevulinate => Porphobilinogen + 2 H2O + H+  (cytosol)
   Genes: mpa:MAP_4005

41. (4-[2-carboxyethyl]-3-[carboxymethyl]pyrrol-2-yl)methyltransferase (hydrolysing) (rxn30743_c), EC 2.5.1.61, 4.3.1.8
   H2O + 4 Porphobilinogen => 4 NH3 + Hydroxymethylbilane  (cytosol)
   Genes: mshg:MSG_00730

42. Hydroxymethylbilane hydro-lyase(cyclizing) (rxn31104_c), EC 4.2.1.75
   Hydroxymethylbilane <=> H2O + UroporphyrinogenIII  (cytosol)
   Genes: ial:IALB_0540 or mfj:MFLOJ_30440 or mfj:MFLOJ_27420

43. Uroporphyrinogen Iii Decarboxylase (rxn27432_c), EC 4.1.1.37
   4 H+ + UroporphyrinogenIII => CoproporphyrinogenIII + 4 CO2  (cytosol)
   Genes: mfj:MFLOJ_13990

44. Coproporphyrinogen-Iii:S-Adenosyl-L-Methionine Oxidoreductase(Decarboxylating) (rxn32318_c), EC 1.3.98.3, 1.3.99.22
   2 S-Adenosyl-L-methionine + CoproporphyrinogenIII <=> 2 CO2 + 2 L-Methionine + ProtoporphyrinogenIX + 2 5'-Deoxyadenosine  (cytosol)
   Genes: tro:trd_1436

45. Protoporphyrinogen Oxidase (Ppox) (rxn31241_c), EC 1.3.3.4
   2 ProtoporphyrinogenIX + 3 O2 <=> 6 H2O + 2 Protoporphyrin  (cytosol)
   Genes: mfj:MFLOJ_13980

46. Magnesium-protoporphyrin IX chelatase (rxn38539_c), EC 6.6.1.1
   Mg + Protoporphyrin + H2O + ATP <=> ADP + Phosphate + 3 H+ + Mg-protoporphyrin IX  (cytosol)
   Genes: mfj:MFLOJ_45760 or mfj:MFLOJ_15700 or mka:MK0192 or mtuh:I917_06755

47. FCLT (rxn30378_c), EC 4.99.1.1
   Protoporphyrin + Fe2+ <=> Heme + 2 H+  (cytosol)
   Genes: pra:PALO_09020 or mfj:MFLOJ_11040

48. Heme O Biosynthesis (rxn38143_c), EC 2.5.1.-
   Heme + Farnesyldiphosphate + H2O <=> hemeO + PPi + H+  (cytosol)
   Genes: mfj:MFLOJ_11380

Genes: mfj:MFLOJ_02710, oac:Oscil6304_2048, mfj:MFLOJ_43070, cob:COB47_0836, mfj:MFLOJ_36170, mshg:MSG_02661, mfj:MFLOJ_15670, aab:A4R43_11295, xce:Xcel_1626, mfj:MFLOJ_27420, mfj:MFLOJ_02750, mfj:MFLOJ_02670, pth:PTH_0951, fpr:FP2_02770, ial:IALB_0540, mfj:MFLOJ_30440, rcp:RCAP_rcc00661, mfj:MFLOJ_45580, mbry:B1812_16085, mfj:MFLOJ_02720, mfj:MFLOJ_45760, mfj:MFLOJ_15700, mka:MK0192, mtuh:I917_06755, mfj:MFLOJ_15690, mfj:MFLOJ_50090, sci:B446_09660, kal:KALB_1452, mshg:MSG_02953, syd:Syncc9605_2564, sync:CB0101_07640, synr:KR49_08330, cgc:Cyagr_2400, noo:FE634_08490, tsm:ASU32_15100, mid:MIP_07095, mit:OCO_46890, mfj:MFLOJ_00740, mfj:MFLOJ_00650, mfj:MFLOJ_11380, mfj:MFLOJ_13990, aey:CDG81_07335, mfj:MFLOJ_15990, mfj:MFLOJ_13980, mfj:MFLOJ_01110, mfj:MFLOJ_02700, mfj:MFLOJ_01100, bpsa:BBU_1201, mpa:MAP_4005, mfj:MFLOJ_15680, mfj:MFLOJ_27270, nah:F5544_08375, kal:KALB_8419, ami:Amir_3134, mfj:MFLOJ_01090, pra:PALO_09020, mfj:MFLOJ_11040, tro:trd_1436, mshg:MSG_00730, afo:Afer_0808, mfj:MFLOJ_02650